filtered-Reactions.tbl (DriesClose/Validation-PaRMMoSaHN): L-methionine degradation II
Organism: an organism or community that the file does not name
4 reactions and 3 genes.

1. L-methionine methanethiol-lyase (deaminating;2-oxobutanoate-forming) (rxn00456_c0), EC 4.4.1.11
   H2O + L-Methionine -> NH3 + MTTL + 2-Oxobutyrate  (cytosol)
   Genes: EABAIN_00305 or EABAIN_04230 or EABAIN_10765

2. Selenomethionine methanethiol-lyase (deaminating) (rxn03263_c0), EC 4.4.1.1, 4.2.1.15
   H2O + Selenomethionine <-> NH3 + 2-Oxobutyrate + Methaneselenol  (cytosol)
   Genes: EABAIN_00305 or EABAIN_04230 or EABAIN_10765

3. L-methionine methanethiol-lyase (rxn14359_c0), EC 4.4.1.11
   L-Methionine <-> MTTL + 2-Aminobut-2-enoate  (cytosol)
   Genes: EABAIN_00305 or EABAIN_04230 or EABAIN_10765

4. 2-Aminobut-2-enoate aminohydrolase (spontaneous) (rxn14167_c0), EC 4.4.1.1, 4.2.1.15
   H2O + 2-Aminobut-2-enoate -> NH3 + 2-Oxobutyrate  (cytosol)
   Genes: EABAIN_00305 or EABAIN_04230 or EABAIN_10765

Genes: EABAIN_00305, EABAIN_04230, EABAIN_10765